One subsystem of SRR9220787.asm1 (Gibbons-Lab/2021_microbiome_course_data), a genome-scale metabolic model of an organism or community that the file does not name: 7 reactions and 15 genes.
The model file names no subsystems; reactions are grouped by the subsystem or pathway that their identifiers have in BiGG, VMH, KEGG or MetaCyc, so a group may be only a fragment of its pathway.

- 2 Ferrocytochrome C [cytosol] + 4 H+ [cytosol] + 0.5 O2 [cytosol] → 2 Ferricytochrome c [cytosol] + H2O [cytosol] + 2 H+ [periplasm]. Cytochrome-c oxidase (2 protons translocated) periplasm (EC 1.9.3.1), encoded by k141_170_68 and k141_170_69.
- Ferricytochrome c + Ferrocytochrome c C42H53FeN8O6S2 ⇌ Ferricytochrome b + Ferrocytochrome C in the cytosol. Cytochrome b Cytochrome c electron transfer, encoded by k141_39_2.
- 2 Ferricytochrome b [cytosol] + Menaquinol 8 [cytosol] → 2 Ferrocytochrome c C42H53FeN8O6S2 [cytosol] + 2 H+ [periplasm] + Menaquinone 8 [cytosol]. Cytochrome b Menaquinone oxidoreductase, encoded by k141_75_46.
- FADH2 + Menaquinone 8 → FAD + Menaquinol 8 in the cytosol. Menaquinone:FAD oxidoreductase, encoded by k141_46_94 or k141_75_17 or k141_75_18.
- 2 Ferricytochrome c [cytosol] + H+ [cytosol] + Menaquinol 8 [cytosol] → 2 Ferrocytochrome C [cytosol] + 3 H+ [periplasm] + Menaquinone 8 [cytosol]. Menaquinone cytochrome oxidoreductase (periplasmic) 3 proton translocated / 2e-, encoded by k141_17_49.
- Formate [periplasm] + 3 H+ [cytosol] + Menaquinone 8 [cytosol] → CO2 [periplasm] + 2 H+ [periplasm] + Menaquinol 8 [cytosol]. Formate Dehydrogenase (menaquinone-8) (periplasm) 2 protons (EC 1.2.2.1), encoded by k141_20_20 and k141_20_21.
- Hydrogen [cytosol] + 2 H+ [cytosol] + Menaquinone 8 [cytosol] → 2 H+ [extracellular space] + Menaquinol 8 [cytosol]. Hydrogenase (menaquinone8: 2 protons), encoded by k141_41_64 and k141_43_53 and k141_43_72 and k141_43_73 and k141_86_29.

Genes: k141_170_68, k141_170_69, k141_39_2, k141_75_46, k141_17_49, k141_46_94, k141_75_17, k141_75_18, k141_20_20, k141_20_21, k141_41_64, k141_43_53, k141_43_72, k141_43_73, k141_86_29

Subsystem: Energy Metabolism